Phosphatidylcholine biosynthesis PC(15:1(11Z)/20:1(13Z)) (PW002920)

Organism: Saccharomyces cerevisiae S288C
Source: YMDB

Proteins
Phosphatidylethanolamine N-methyltransferase (PEM1, YGR157W, P05374); Methylene-fatty-acyl-phospholipid synthase (OPI3, YJR073C, P05375)

Metabolites
S-Adenosylhomocysteine; S-Adenosylmethionine; S-Adenosyl-L-methionine; hydron; PA(16:0/16:1(9Z)); PC(15:1(11Z)/20:1(13Z)); PE-NMe2(15:1(11Z)/20:1(13Z)); PE-NMe(15:1(11Z)/20:1(13Z)); PE(15:1(11Z)/20:1(13Z))

Reactions of these enzymes among the pathway's metabolites
1. PE(15:1(11Z)/20:1(13Z)) + S-Adenosyl-L-methionine => PE-NMe(15:1(11Z)/20:1(13Z)) + hydron + S-Adenosylhomocysteine; enzyme: Phosphatidylethanolamine N-methyltransferase (PEM1)
2. PE-NMe(15:1(11Z)/20:1(13Z)) + S-Adenosyl-L-methionine => PE-NMe2(15:1(11Z)/20:1(13Z)) + S-Adenosylhomocysteine + hydron; enzyme: Methylene-fatty-acyl-phospholipid synthase (OPI3)
3. PE-NMe2(15:1(11Z)/20:1(13Z)) + S-Adenosylmethionine => S-Adenosylhomocysteine + Hydrogen Ion + PC(15:1(11Z)/20:1(13Z)); enzyme: Methylene-fatty-acyl-phospholipid synthase (OPI3)
4. PE-NMe(15:1(11Z)/20:1(13Z)) + S-Adenosylmethionine => PE-NMe2(15:1(11Z)/20:1(13Z)) + S-Adenosylhomocysteine + Hydrogen Ion; enzyme: Methylene-fatty-acyl-phospholipid synthase (OPI3)
5. PE(15:1(11Z)/20:1(13Z)) + S-Adenosylmethionine => PE-NMe(15:1(11Z)/20:1(13Z)) + Hydrogen Ion + S-Adenosylhomocysteine; enzyme: Phosphatidylethanolamine N-methyltransferase (PEM1)